reductive TCA cycle I in an organism or community that the file does not name
Subsystem of DL (cumbof/muODE), a genome-scale metabolic model of an organism or community that the file does not name. It holds 17 reactions and 2 genes.

reaction | equation | compartment | EC | gene rule | PMID
(S)-malate:NAD+ oxidoreductase | NAD + L-Malate ⇌ H+ + NADH + Oxaloacetate | cytosol | 1.1.1.37 | - | -
citrate hydroxymutase | Citrate ⇌ Isocitrate | cytosol | 4.2.1.3 | CP102280_1_2582 | -
Isocitrate:NADP+ oxidoreductase (decarboxylating) | NADP + Isocitrate → CO2 + NADPH + 2-Oxoglutarate | cytosol | 1.1.1.42 | CP102280_1_1280 | -
Isocitrate:NADP+ oxidoreductase (decarboxylating) | NADP + Isocitrate ⇌ H+ + NADPH + Oxalosuccinate | cytosol | 1.1.1.42 | CP102280_1_1280 | -
oxalosuccinate carboxy-lyase (2-oxoglutarate-forming) | H+ + Oxalosuccinate → CO2 + 2-Oxoglutarate | cytosol | 1.1.1.42 | CP102280_1_1280 | -
Isocitrate:NADP+ oxidoreductase | NADP + D-threo-Isocitric acid ⇌ H+ + NADPH + Oxalosuccinate | cytosol | 1.1.1.42 | CP102280_1_1280 | -
Isocitrate:NADP+ oxidoreductase | NADP + D-erythro-Isocitric acid ⇌ H+ + NADPH + Oxalosuccinate | cytosol | 1.1.1.42 | CP102280_1_1280 | -
isocitrate hydro-lyase (cis-aconitate-forming) | Isocitrate ⇌ H2O + cis-Aconitate | cytosol | 4.2.1.3 | CP102280_1_2582 | -
citrate hydro-lyase (cis-aconitate-forming) | Citrate ⇌ H2O + cis-Aconitate | cytosol | 4.2.1.3 | CP102280_1_2582 | -
isocitrate hydro-lyase (cis-aconitate-forming) | D-threo-Isocitric acid ⇌ H2O + cis-Aconitate | cytosol | 4.2.1.3 | CP102280_1_2582 | -
isocitrate hydro-lyase (cis-aconitate-forming) | D-erythro-Isocitric acid ⇌ H2O + cis-Aconitate | cytosol | 4.2.1.3 | CP102280_1_2582 | -
3-(3,5-Diiodo-4-hydroxyphenyl)lactate:NAD+ oxidoreductase | NAD + 3-(3,5-Diiodo-4-hydroxyphenyl)lactate ⇌ H+ + NADH + 3,5-Diiodo-4-hydroxyphenylpyruvate | cytosol | 1.1.1.37 | - | -
pyruvate ferredoxin oxidoreductase | H+ + CO2 + Acetyl-CoA + 2 Reducedferredoxin ⇌ Pyruvate + CoA + 2 Oxidizedferredoxin | cytosol | 1.2.7.1 | - | -
citrate hydroxymutase | Citrate ⇌ D-threo-Isocitric acid | cytosol | 4.2.1.3 | CP102280_1_2582 | -
Isocitrate:NADP+ oxidoreductase (decarboxylating) | NADP + D-threo-Isocitric acid → CO2 + NADPH + 2-Oxoglutarate | cytosol | 1.1.1.42 | CP102280_1_1280 | -
citrate hydroxymutase | Citrate ⇌ D-erythro-Isocitric acid | cytosol | 4.2.1.3 | CP102280_1_2582 | -
Isocitrate:NADP+ oxidoreductase (decarboxylating) | NADP + D-erythro-Isocitric acid → CO2 + NADPH + 2-Oxoglutarate | cytosol | 1.1.1.42 | CP102280_1_1280 | -

Genes: CP102280_1_1280, CP102280_1_2582